KBase model GCF_000092385.1: Phenylalanine metabolism
Organism: Streptomyces bingchenggensis BCW-1
9 reactions and 27 genes.
The model file names no subsystems; reactions are grouped by the subsystem or pathway that their identifiers have in BiGG, VMH, KEGG or MetaCyc, so a group may be only a fragment of its pathway.

- H2O + H+ + 2-Phenylacetamide <-> NH3 + PACT in the cytosol. 2-phenylacetamide amidohydrolase (EC 3.5.1.4), encoded by SBI_RS14045 and SBI_RS38185 and SBI_RS41460 and SBI_RS20305 and SBI_RS45395. KEGG R02540.
- ATP + CoA + PACT -> PPi + AMP + 2 H+ + Phenylacetyl-CoA in the cytosol. Phenylacetate:CoA ligase (EC 6.2.1.30), encoded by SBI_RS43990. KEGG R02539.
- NADH + O2 + H+ + (E)-Cinnamate -> NAD + cis-3-(3-Carboxyethenyl)-3,5-cyclohexadiene-1,2-diol in the cytosol. trans-Cinnamate,NADH:oxygen oxidoreductase (2,3-hydroxylating) (EC 1.14.12.19), encoded by SBI_RS52115. KEGG R06783.
- NADH + O2 + H+ + Phenylpropanoate -> NAD + cis-3-(3-carboxyethyl)-3,5-cyclohexadiene-1,2-diol in the cytosol. 3-phenylpropanoate,NADH:oxygen oxidoreductase (2,3-hydroxylating) (EC 1.14.12.19), encoded by SBI_RS52115 or SBI_RS01700. KEGG R06782.
- L-Phenylalanine + H+ -> CO2 + Phenethylamine in the cytosol. L-phenylalanine carboxy-lyase (phenylethylamine-forming) (EC 4.1.1.28, 4.1.1.53), encoded by SBI_RS19250 and SBI_RS42085. KEGG R00699.
- NAD + 4 H+ + (3S)-3-Hydroxyadipyl-CoA <-> NADH + 3-Oxoadipyl-CoA in the cytosol. (S)-3-hydroxyacyl-CoA:NAD+ oxidoreductase (EC 1.1.1.157, 1.1.1.35), encoded by SBI_RS03225 and SBI_RS42540 and SBI_RS12850 and SBI_RS06575 and SBI_RS15085 and SBI_RS47425 and SBI_RS18435 and SBI_RS48360 and SBI_RS13765 and SBI_RS12205. KEGG R06941.
- Pyruvate + Acetaldehyde <-> 4-Hydroxy-2-oxovalerate in the cytosol. 4-hydroxy-2-oxopentanoate pyruvate-lyase (acetaldehyde-forming) (EC 4.1.3.39), encoded by SBI_RS44705 and SBI_RS07335. KEGG R00750.
- 2-Oxoglutarate + L-Phenylalanine <-> L-Glutamate + Phenylpyruvate in the cytosol. L-Phenylalanine:2-oxoglutarate aminotransferase (EC 2.6.1.1, 2.6.1.5, 2.6.1.57), encoded by SBI_RS38885 and SBI_RS44570 and SBI_RS26085. KEGG R00694.
- O2 + Phenylpyruvate -> CO2 + 2-Hydroxyphenylacetate in the cytosol. Phenylpyruvate:oxygen oxidoreductase (hydroxylating,decarboxylating) (EC 1.13.11.27), encoded by SBI_RS05445 and SBI_RS32705. KEGG R01372.

Genes: SBI_RS14045, SBI_RS38185, SBI_RS41460, SBI_RS20305, SBI_RS45395, SBI_RS05445, SBI_RS32705, SBI_RS52115, SBI_RS01700, SBI_RS43990, SBI_RS19250, SBI_RS42085, SBI_RS03225, SBI_RS42540, SBI_RS12850, SBI_RS06575, SBI_RS15085, SBI_RS47425, SBI_RS18435, SBI_RS48360, SBI_RS13765, SBI_RS12205, SBI_RS44705, SBI_RS07335, SBI_RS38885, SBI_RS44570, SBI_RS26085